iCW773_psilocybin (27410/group-assignment-2021-Group-13-Psilocybin-production-in-Corynebacterium-glutamicum): Glycine and Serine Metabolism
Organism: Corynebacterium glutamicum ATCC 13032
7 reactions and 7 genes.
The model file names no subsystems; reactions are grouped by the subsystem or pathway that their identifiers have in BiGG, VMH, KEGG or MetaCyc, so a group may be only a fragment of its pathway.

1. glycerate kinase (GLYCK2), EC 2.7.1.165, 2.7.1.31
   ATP + (R)-Glycerate -> D_Glycerate 2-phosphate + ADP + H+  (cytosol)
   Genes: cg2284 Closed in the default model.

2. phosphoglycerate dehydrogenase (PGCD), EC 1.1.1.95
   3-Phospho D glycerate + Nicotinamide adenine dinucleotide -> 3-Phosphohydroxypyruvate + H+ + Nicotinamide adenine dinucleotide - reduced  (cytosol)
   Genes: cg1451

3. phosphoserine transaminase (PSERT), EC 2.6.1.52
   3-Phosphohydroxypyruvate + L_Glutamate -> 2-Oxoglutarate + O-Phospho L serine  (cytosol)
   Genes: cg0948

4. phosphoserine phosphatase (L_serine) (PSP_L), EC 3.1.3.3
   H2O + O-Phospho L serine -> Phosphate + L_Serine  (cytosol)
   Genes: cg2779

5. glycine hydroxymethyltransferase, reversible (GHMT2r), EC 2.1.2.1
   L_Serine + 5,6,7,8-Tetrahydrofolate <-> Glycine + H2O + 5,10_Methylenetetrahydrofolate  (cytosol)
   Genes: cg1133

6. L_serine deaminase (SERD_L), EC 4.3.1.15, 4.3.1.17, 4.3.1.19
   L_Serine -> Ammonium + Pyruvate  (cytosol)
   Genes: cg1852

7. sarcosine oxidase (SARCOX), EC 1.5.3.1
   H2O + O2 + Sarcosine -> Formaldehyde + Glycine + Hydrogen peroxide  (cytosol)
   Genes: cg1783 Closed in the default model.